Terpenoid backbone biosynthesis in Romboutsia nov ERR1022375
Subsystem of AGORA2 Romboutsia nov ERR1022375, a genome-scale metabolic model of Romboutsia nov ERR1022375, version 2.01. It holds 14 reactions and 9 genes.

1. 1-deoxy-D-xylulose 5-phosphate synthase (DXPS), EC 4.1.3.37
   Glyceraldehyde 3-phosphate + proton + Pyruvate => Carbon dioxide + 1-deoxy-D-xylulose 5-phosphate  (cytosol)
   Genes: ERR1022375.contigs.RAST.CDS.419 or ERR1022375.contigs.RAST.CDS.2952

2. 1-deoxy-D-xylulose reductoisomerase, reversible (DXPRIr), EC 1.1.1.267
   1-deoxy-D-xylulose 5-phosphate + proton + Nicotinamide adenine dinucleotide phosphate - reduced <=> 2-C-methyl-D-erythritol 4-phosphate + Nicotinamide adenine dinucleotide phosphate  (cytosol)
   Genes: ERR1022375.contigs.RAST.CDS.2232

3. 2-C-methyl-D-erythritol 4-phosphate cytidylyltransferase (MEPCT), EC 2.7.7.60
   2-C-methyl-D-erythritol 4-phosphate + CTP + proton => 4-(cytidine 5-diphospho)-2-C-methyl-D-erythritol + Diphosphate  (cytosol)
   Genes: ERR1022375.contigs.RAST.CDS.205

4. 4-(cytidine 5-diphospho)-2-C-methyl-D-erythritol kinase (CDPMEK), EC 2.7.1.148
   4-(cytidine 5-diphospho)-2-C-methyl-D-erythritol + ATP => 2-phospho-4-(cytidine 5-diphospho)-2-C-methyl-D-erythritol + ADP + proton  (cytosol)
   Genes: ERR1022375.contigs.RAST.CDS.2895

5. 2-C-methyl-D-erythritol 2,4-cyclodiphosphate synthase (MECDPS), EC 4.6.1.12
   2-phospho-4-(cytidine 5-diphospho)-2-C-methyl-D-erythritol => 2-C-methyl-D-erythritol 2,4-cyclodiphosphate + CMP  (cytosol)
   Genes: ERR1022375.contigs.RAST.CDS.206

6. 2C-methyl-D-erythritol 2,4 cyclodiphosphate dehydratase (MECDPDH2), EC 1.17.7.1
   2-C-methyl-D-erythritol 2,4-cyclodiphosphate + Nicotinamide adenine dinucleotide - reduced => 1-hydroxy-2-methyl-2-(E)-butenyl 4-diphosphate + Water + Nicotinamide adenine dinucleotide  (cytosol)
   Genes: ERR1022375.contigs.RAST.CDS.2230

7. 1-hydroxy-2-methyl-2-(E)-butenyl 4-diphosphate reductase (dmpp) (DMPPS), EC 1.17.1.2
   1-hydroxy-2-methyl-2-(E)-butenyl 4-diphosphate + proton + Nicotinamide adenine dinucleotide - reduced => Dimethylallyl diphosphate + Water + Nicotinamide adenine dinucleotide  (cytosol)
   Genes: ERR1022375.contigs.RAST.CDS.1402

8. 4-hydroxy-3-methylbut-2-enyl diphosphate reductase (NADP), reversible (DMPPS2r), EC 1.17.1.2
   1-hydroxy-2-methyl-2-(E)-butenyl 4-diphosphate + proton + Nicotinamide adenine dinucleotide phosphate - reduced <=> Dimethylallyl diphosphate + Water + Nicotinamide adenine dinucleotide phosphate  (cytosol)
   Genes: ERR1022375.contigs.RAST.CDS.1402

9. 1-hydroxy-2-methyl-2-(E)-butenyl 4-diphosphate reductase (ipdp) (IPDPS), EC 1.17.1.2
   1-hydroxy-2-methyl-2-(E)-butenyl 4-diphosphate + proton + Nicotinamide adenine dinucleotide - reduced => Water + Isopentenyl diphosphate + Nicotinamide adenine dinucleotide  (cytosol)
   Genes: ERR1022375.contigs.RAST.CDS.1402

10. geranylgeranyltranstransferase (GGTT), EC 2.5.1.81
   2-trans,6-trans,10-trans-geranylgeranyl diphosphate(3-) + Isopentenyl diphosphate => all-trans-Pentaprenyl diphosphate + Diphosphate  (cytosol)
   Genes: ERR1022375.contigs.RAST.CDS.822

11. trans-pentaprenyltranstransferase (PPTT), EC 2.5.1.90
   Isopentenyl diphosphate + all-trans-Pentaprenyl diphosphate => all-trans-Hexaprenyl diphosphate + Diphosphate  (cytosol)
   Genes: ERR1022375.contigs.RAST.CDS.822

12. trans-hexaprenyltranstransferase (HEXTT), EC 2.5.1.30
   all-trans-Hexaprenyl diphosphate + Isopentenyl diphosphate => all-trans-Heptaprenyl diphosphate + Diphosphate  (cytosol)
   Genes: unknown gene and ERR1022375.contigs.RAST.CDS.822

13. all-trans-Heptaprenyltransferase (HETT), EC 2.5.1.90
   all-trans-Heptaprenyl diphosphate + Isopentenyl diphosphate => all-trans-Octaprenyl diphosphate + Diphosphate  (cytosol)

14. isopentenyl-diphosphateNAD(P)+ oxidoreductase (IPDPS2), EC 1.17.1.2
   1-hydroxy-2-methyl-2-(E)-butenyl 4-diphosphate + proton + Nicotinamide adenine dinucleotide phosphate - reduced => Water + Isopentenyl diphosphate + Nicotinamide adenine dinucleotide phosphate  (cytosol)
   Genes: ERR1022375.contigs.RAST.CDS.1402